One subsystem of Rhodosporidium toruloides-GEM_v1.3.0 (ranaabarghout/kinGEMs), a genome-scale metabolic model of Rhodotorula toruloides NP11: 19 reactions and 20 genes.
The model file names no subsystems; reactions are grouped by the subsystem or pathway that their identifiers have in BiGG, VMH, KEGG or MetaCyc, so a group may be only a fragment of its pathway.

1. acetyl-CoA C-acetyltransferase, EC 2.3.1.9
   2 acetyl-CoA => acetoacetyl-CoA + coenzyme A  (cytoplasm)
   Genes: RHTO_02048
   Note: Included by getModelFromHomology

2. acetyl-CoA C-acetyltransferase, EC 2.3.1.9
   2 acetyl-CoA => acetoacetyl-CoA + coenzyme A  (mitochondrion)
   Genes: RHTO_02048
   Note: Included by getModelFromHomology

3. aldehyde dehydrogenase (acetylaldehyde, NAD), EC 1.2.1.5
   acetaldehyde + H2O + NAD => acetate + 2 H+ + NADH  (mitochondrion)
   Genes: RHTO_02062 or RHTO_04310 or RHTO_04425 or RHTO_05838
   Note: Included by getModelFromHomology

4. aldehyde dehydrogenase (acetylaldehyde, NADP), EC 1.2.1.5
   acetaldehyde + H2O + NADP(+) => acetate + 2 H+ + NADPH  (mitochondrion)
   Genes: RHTO_02062 or RHTO_04310 or RHTO_04425 or RHTO_05838
   Note: Included by getModelFromHomology

5. aldehyde dehydrogenase (indole-3-acetaldehyde, NAD), EC 1.2.1.5
   H2O + indol-3-ylacetaldehyde + NAD => 2 H+ + indole-3-acetate + NADH  (mitochondrion)
   Genes: RHTO_02062 or RHTO_04310 or RHTO_04425 or RHTO_05838
   Note: Included by getModelFromHomology

6. aldehyde dehydrogenase (indole-3-acetaldehyde, NADP), EC 1.2.1.5
   H2O + indol-3-ylacetaldehyde + NADP(+) => 2 H+ + indole-3-acetate + NADPH  (mitochondrion)
   Genes: RHTO_02062 or RHTO_04310 or RHTO_04425 or RHTO_05838
   Note: Included by getModelFromHomology

7. Aminobutyraldehyde dehydrogenase, EC 1.2.1.5
   4-aminobutanal + H2O + NAD => gamma-aminobutyrate + 2 H+ + NADH  (mitochondrion)
   Genes: RHTO_02062 or RHTO_04310 or RHTO_04425 or RHTO_05838
   Note: Included by getModelFromHomology

8. saccharopine dehydrogenase (NADP, L-glutamate forming), EC 1.5.1.10
   H+ + L-allysine + L-glutamate + NADPH => H2O + L-saccharopine + NADP(+)  (cytoplasm)
   Genes: RHTO_04540
   Note: Included by getModelFromHomology

9. saccharopine dehydrogenase (NAD, L-lysine forming), EC 1.5.1.7
   H2O + L-saccharopine + NAD => 2-oxoglutarate + H+ + L-lysine + NADH  (cytoplasm)
   Genes: RHTO_03579
   Note: Included by getModelFromHomology

10. aldehyde dehydrogenase (acetaldehyde, NADP), EC 1.2.1.4
   acetaldehyde + H2O + NADP(+) => acetate + 2 H+ + NADPH  (cytoplasm)
   Genes: RHTO_04310 or RHTO_04425 or RHTO_05838
   Note: Included by getModelFromHomology

11. aldehyde dehydrogenase (indole-3-acetaldehyde, NADP), EC 1.2.1.4
   H2O + indol-3-ylacetaldehyde + NADP(+) => 2 H+ + indole-3-acetate + NADPH  (cytoplasm)
   Genes: RHTO_04310 or RHTO_04425 or RHTO_05838
   Note: Included by getModelFromHomology

12. succinate-semialdehyde dehydrogenase (NADP), EC 1.2.1.16
   H2O + NADP(+) + succinic semialdehyde => 2 H+ + NADPH + succinate  (cytoplasm)
   Genes: RHTO_02062
   Note: Included by getModelFromHomology

13. 4-Trimethylammoniobutanal:NAD+ 1-oxidoreductase; 4-Trimethylammoniobutanal:NAD+ oxidoreductase, EC 1.2.1.3
   H2O + NAD + 4-Trimethylammoniobutanal => H+ + NADH + 4-Trimethylammoniobutanoate  (cytoplasm)
   Genes: RHTO0S_21e01882g
   Note: Included by getModelFromHomology

14. 2-oxoadipate dehydrogenase, EC 1.3.8.6
   2-oxoadipic acid + coenzyme A + NAD => glutaryl-CoA + carbon dioxide + NADH  (mitochondrion)
   Genes: RHTO_06079
   Evidence: PMID 1099, 051946
   Note: Included by getModelFromHomology

15. crotonyl-CoA hydratase, EC 4.2.1.17
   crotonoyl-CoA + H2O => (S)-3-hydroxybutanoyl-CoA  (mitochondrion)
   Genes: RHTO_01191 or RHTO_05407
   Evidence: PMID 1099, 051946
   Note: Included by getModelFromHomology

16. (S)-3-Hydroxybutanoyl-CoA oxidoreductase, EC 1.1.1.35
   (S)-3-hydroxybutanoyl-CoA + NAD => acetoacetyl-CoA + H+ + NADH  (mitochondrion)
   Genes: RHTO_02800 or RHTO_05520
   Evidence: PMID 1099, 051946
   Note: Included by getModelFromHomology

17. glycine-cleavage complex (lipoamide), EC 1.2.4.2, 1.4.4.2, 1.8.1.4, 2.1.2.10, 2.3.1.61
   dihydrolipoamide + NAD => H+ + lipoamide + NADH  (mitochondrion)
   Genes: (RHTO_02312 and RHTO_07893 and RHTO_04225) or (RHTO_02312 and RHTO_07893 and RHTO_07860) or (RHTO_02808 and RHTO_01709 and RHTO_07893 and RHTO_06925) or RHTO_07860
   Note: Included by getModelFromHomology

18. oxoglutarate dehydrogenase (lipoamide), EC 1.2.4.2, 1.8.1.4, 2.3.1.61
   2-oxoglutarate + H+ + lipoamide => carbon dioxide + S(8)-succinyldihydrolipoamide  (mitochondrion)
   Genes: RHTO_02312 and RHTO_07893 and RHTO_07860
   Note: Included by getModelFromHomology

19. oxoglutarate dehydrogenase (dihydrolipoamide S-succinyltransferase), EC 1.2.4.2, 1.8.1.4, 2.3.1.61
   coenzyme A + S(8)-succinyldihydrolipoamide => dihydrolipoamide + succinyl-CoA  (mitochondrion)
   Genes: RHTO_02312 and RHTO_07893 and RHTO_07860
   Note: Included by getModelFromHomology

Genes: RHTO_02048, RHTO_04310, RHTO_04425, RHTO_05838, RHTO_02062, RHTO_02312, RHTO_07893, RHTO_04225, RHTO_07860, RHTO_02808, RHTO_01709, RHTO_06925, RHTO_03579, RHTO_04540, RHTO0S_21e01882g, RHTO_06079, RHTO_01191, RHTO_05407, RHTO_02800, RHTO_05520

Subsystem: Lysine degradation